Fatty acid biosynthesis in Escherichia coli 99 0814
Subsystem of AGORA2 Escherichia coli 99 0814, a genome-scale metabolic model of Escherichia coli 99 0814, version 2.01. It holds 3 reactions and 2 genes.

reaction | equation | compartment | EC | gene rule | PMID
3-Hydroxy-OPC4-CoA :NAD+ Oxidoreductase | 3-Hydroxy-OPC4-CoA + NAD+ <-> 3-Oxo-OPC4-CoA + H+ + NADH | cytosol | - | BC51_RS02845 or BC51_RS09925 | -
3-Hydroxy-OPC6-CoA:NAD+ Oxidoreductase | 3-Hydroxy-OPC6-CoA + NAD+ <-> 3-Oxo-OPC6-CoA + H+ + NADH | cytosol | - | BC51_RS02845 or BC51_RS09925 | -
3-Hydroxy-OPC8-CoA:NAD+ Oxidoreductase | 3-Hydroxy-OPC8-CoA + NAD+ <-> 3-Oxo-OPC8-CoA + H+ + NADH | cytosol | - | BC51_RS02845 or BC51_RS09925 | -